# De Novo Triacylglycerol Biosynthesis TG(16:1(9Z)/18:2(9Z,12Z)/16:1(9Z)) (SMP0154574)

Organism: Bos taurus
Category: Metabolite Pathway / Metabolic
Propagated by homology from SMP0021441

## Reactions among these elements
1. Dihydroxyacetone phosphate + NADH => Glycerol 3-phosphate + NAD; enzyme: Glycerol-3-phosphate dehydrogenase [NAD(+)], cytoplasmic (GPD1)
2. Palmitoleyl-CoA + Glycerol 3-phosphate => Coenzyme A + LysoPA(16:1(9Z)/0:0); enzyme: Glycerol-3-phosphate acyltransferase (GNPAT), glycerol-3-phosphate acyltransferase
3. LysoPA(16:1(9Z)/0:0) + Linoleoyl-CoA => Coenzyme A + PA(16:1(9Z)/18:2(9Z,12Z)); enzyme: 1-Acyl-sn-glycerol-3-phosphate acyltransferase (AGPAT1)
4. PA(16:1(9Z)/18:2(9Z,12Z)) + Water => DG(16:1(9Z)/18:2(9Z,12Z)/0:0) + Phosphate; enzyme: Phosphatidate phosphatase
5. DG(16:1(9Z)/18:2(9Z,12Z)/0:0) + Palmitoleyl-CoA => TG(16:1(9Z)/18:2(9Z,12Z)/16:1(9Z)) + Coenzyme A; enzyme: Diacylglycerol O-acyltransferase

## Proteins
Glycerol-3-phosphate dehydrogenase [NAD(+)], cytoplasmic (GPD1, Q5EA88)

## Metabolites
Coenzyme A; DG(16:1(9Z)/18:2(9Z,12Z)/0:0); Dihydroxyacetone phosphate; Glycerol 3-phosphate; Hydrogen Ion; Linoleoyl-CoA; LysoPA(16:1(9Z)/0:0); NAD; NADH; PA(16:1(9Z)/18:2(9Z,12Z)); Palmitoleyl-CoA; Phosphate; TG(16:1(9Z)/18:2(9Z,12Z)/16:1(9Z)); Water

## Summary
A triglyceride (TG, triacylglycerol, TAG, or triacylglyceride) is an ester derived from glycerol and three fatty acids. Triglycerides are the main constituents of body fat in humans and other animals, as well as vegetable fat. They are also present in the blood to enable the bidirectional transference of adipose fat and blood glucose from the liver, and are a major component of human skin oils. (Wikipedia) De novo biosynthesis of triglycerides is also known as the phosphatidic acid pathway, and it is mainly associated with the liver and adipose tissue. All membrane-localized enzymes are coloured dark green in the image. First, dihydroxyacetone phosphate (or glycerone phosphate) from glycolysis is used by the cytosolic enzyme glycerol-3-phosphate dehydrogenase [NAD(+)] to synthesize sn-glycerol 3-phosphate. Second, the mitochondrial outer membrane enzyme glycerol-3-phosphate acyltransferase esterifies an acyl-group to the sn-1 position of sn-glycerol 3-phosphate to form 1-acyl-sn-glycerol 3-phosphate (lysophosphatidic acid or LPA). The next three steps are localized to the endoplasmic reticulum membrane. The enzyme 1-acyl-sn-glycerol-3-phosphate acyltransferase converts LPA into phosphatidic acid (1,2-diacyl-sn-glycerol 3-phosphate) by esterifying an acyl-group to the sn-2 position of the glycerol backbone. Next, magnesium-dependent phosphatidate phosphatase catalyzes the conversion of phosphatidic acid into diacylglycerol. Last, the enzyme diacylglycerol O-acyltransferase synthesizes triacylglycerol from diacylglycerol and a fatty acyl-CoA.

## References
PMID 16305752, PMID 16276094, PMID 11860120, PMID 19393038, PMID 11827942, PMID 12077321